Biosynthesis of secondary metabolites - Chromobacterium phragmitis IIBBL 112-1 (part 2 of 3)
KEGG pathway chri01110
Organism: Chromobacterium phragmitis IIBBL 112-1 (Prokaryotes > Bacteria > Betaproteobacteria > Chromobacterium)
Derived from the reference map by orthology, which does not show that the pathway is active here.

C5 isoprenoid biosynthesis, non-mevalonate pathway (module M00096, partly present):
2) 1-Deoxy-D-xylulose 5-phosphate <=> 2-C-Methyl-D-erythritol 4-phosphate. 2-C-Methyl-D-erythritol 4-phosphate + NADP+ <=> 1-Deoxy-D-xylulose 5-phosphate + NADPH + H+ (R05688, EC 1.1.1.267). Catalysed by 1-deoxy-D-xylulose-5-phosphate reductoisomerase: DK842_18340.
3) 2-C-Methyl-D-erythritol 4-phosphate <=> 4-(Cytidine 5'-diphospho)-2-C-methyl-D-erythritol. 2-C-Methyl-D-erythritol 4-phosphate + CTP <=> 4-(Cytidine 5'-diphospho)-2-C-methyl-D-erythritol + Diphosphate (R05633, EC 2.7.7.60). Catalysed by 2-C-methyl-D-erythritol 4-phosphate cytidylyltransferase: DK842_13790.
4) 4-(Cytidine 5'-diphospho)-2-C-methyl-D-erythritol <=> 2-Phospho-4-(cytidine 5'-diphospho)-2-C-methyl-D-erythritol. 4-(Cytidine 5'-diphospho)-2-C-methyl-D-erythritol + ATP <=> 2-Phospho-4-(cytidine 5'-diphospho)-2-C-methyl-D-erythritol + ADP (R05634, EC 2.7.1.148). Catalysed by 4-diphosphocytidyl-2-C-methyl-D-erythritol kinase: DK842_11280.
5) 2-Phospho-4-(cytidine 5'-diphospho)-2-C-methyl-D-erythritol <=> 2-C-Methyl-D-erythritol 2,4-cyclodiphosphate. 2-Phospho-4-(cytidine 5'-diphospho)-2-C-methyl-D-erythritol <=> 2-C-Methyl-D-erythritol 2,4-cyclodiphosphate + CMP (R05637, EC 4.6.1.12). Catalysed by 2-C-methyl-D-erythritol 2,4-cyclodiphosphate synthase: DK842_13795.
6) 2-C-Methyl-D-erythritol 2,4-cyclodiphosphate <=> 1-Hydroxy-2-methyl-2-butenyl 4-diphosphate. 2-C-Methyl-D-erythritol 2,4-cyclodiphosphate + 2 Reduced ferredoxin <=> 1-Hydroxy-2-methyl-2-butenyl 4-diphosphate + H2O + 2 Oxidized ferredoxin (R08689, EC 1.17.7.1). Catalysed by (E)-4-hydroxy-3-methylbut-2-enyl-diphosphate synthase: ispG (DK842_02690). Alternatively: 1-Hydroxy-2-methyl-2-butenyl 4-diphosphate + H2O + Oxidized flavodoxin <=> 2-C-Methyl-D-erythritol 2,4-cyclodiphosphate + Reduced flavodoxin (R10859, EC 1.17.7.3). Catalysed by (E)-4-hydroxy-3-methylbut-2-enyl-diphosphate synthase: ispG.
7) 1-Hydroxy-2-methyl-2-butenyl 4-diphosphate <=> Isopentenyl diphosphate. 1-Hydroxy-2-methyl-2-butenyl 4-diphosphate + 2 Reduced ferredoxin + 2 H+ <=> Isopentenyl diphosphate + 2 Oxidized ferredoxin + H2O (R05884, EC 1.17.7.4). Catalysed by 4-hydroxy-3-methylbut-2-en-1-yl diphosphate reductase: DK842_02915.
8) Isopentenyl diphosphate <=> Dimethylallyl diphosphate. Reaction R01123. No gene is listed for this step.

Lysine biosynthesis, DAP aminotransferase pathway, aspartate => lysine (module M00527, partly present):
1) L-Aspartate <=> 4-Phospho-L-aspartate. Reaction R00480 (DK842_12625), as in step 1 of module M00018.
2) 4-Phospho-L-aspartate <=> L-Aspartate 4-semialdehyde. Reaction R02291 (DK842_20755, asd), as in step 2 of module M00018.
3) L-Aspartate 4-semialdehyde <=> (2S,4S)-4-Hydroxy-2,3,4,5-tetrahydrodipicolinate. L-Aspartate 4-semialdehyde + Pyruvate <=> (2S,4S)-4-Hydroxy-2,3,4,5-tetrahydrodipicolinate + H2O (R10147, EC 4.3.3.7). Catalysed by 4-hydroxy-tetrahydrodipicolinate synthase: DK842_02970, dapA (DK842_17370).
4) (2S,4S)-4-Hydroxy-2,3,4,5-tetrahydrodipicolinate <=> 2,3,4,5-Tetrahydrodipicolinate. 2,3,4,5-Tetrahydrodipicolinate + NAD+ + H2O <=> (2S,4S)-4-Hydroxy-2,3,4,5-tetrahydrodipicolinate + NADH + H+ (R04198, EC 1.17.1.8). Catalysed by 4-hydroxy-tetrahydrodipicolinate reductase: DK842_16195. Alternatively: 2,3,4,5-Tetrahydrodipicolinate + NADP+ + H2O <=> (2S,4S)-4-Hydroxy-2,3,4,5-tetrahydrodipicolinate + NADPH + H+ (R04199, EC 1.17.1.8). Catalysed by 4-hydroxy-tetrahydrodipicolinate reductase: DK842_16195.
5) 2,3,4,5-Tetrahydrodipicolinate <=> LL-2,6-Diaminoheptanedioate. Reaction R07613. No gene is listed for this step.
6) LL-2,6-Diaminoheptanedioate <=> meso-2,6-Diaminoheptanedioate (R02735, EC 5.1.1.7). Catalysed by diaminopimelate epimerase: DK842_19790.
7) meso-2,6-Diaminoheptanedioate <=> L-Lysine. meso-2,6-Diaminoheptanedioate <=> L-Lysine + CO2 (R00451, EC 4.1.1.20). Catalysed by diaminopimelate decarboxylase: DK842_03855.

Ornithine-ammonia cycle (module M00978, partly present):
1) Ammonia <=> L-Glutamine. ATP + L-Glutamate + Ammonia <=> ADP + Orthophosphate + L-Glutamine (R00253, EC 6.3.1.2). Catalysed by glutamine synthetase: glnA (DK842_03025), DK842_09840, DK842_14870, DK842_17220.
2) L-Glutamine <=> Carbamoyl phosphate. 2 ATP + L-Glutamine + HCO3- + H2O <=> 2 ADP + Orthophosphate + L-Glutamate + Carbamoyl phosphate (R00575, EC 6.3.5.5). Catalysed by carbamoyl-phosphate synthase large subunit: carB (DK842_04170); carbamoyl-phosphate synthase small subunit: DK842_04180.
3) Carbamoyl phosphate <=> L-Citrulline. Carbamoyl phosphate + L-Ornithine <=> Orthophosphate + L-Citrulline (R01398, EC 2.1.3.3). Catalysed by ornithine carbamoyltransferase: DK842_04055, argF (DK842_17050).
4) L-Citrulline <=> N-(L-Arginino)succinate. ATP + L-Citrulline + L-Aspartate <=> AMP + Diphosphate + N-(L-Arginino)succinate (R01954, EC 6.3.4.5). Catalysed by argininosuccinate synthase: DK842_17055.
5) N-(L-Arginino)succinate <=> L-Arginine. N-(L-Arginino)succinate <=> Fumarate + L-Arginine (R01086, EC 4.3.2.1). Catalysed by argininosuccinate lyase: argH (DK842_08535).
6) L-Arginine <=> CO2 + Ammonia. Reaction R13308. No gene is listed for this step.

Pantothenate biosynthesis, valine/L-aspartate => pantothenate (module M00119, partly present):
1) L-Valine <=> 3-Methyl-2-oxobutanoic acid. Reaction R01214 (DK842_17595), as in step 5 of module M00019.
2) 3-Methyl-2-oxobutanoic acid <=> 2-Dehydropantoate. 5,10-Methylenetetrahydrofolate + 3-Methyl-2-oxobutanoic acid + H2O <=> Tetrahydrofolate + 2-Dehydropantoate (R01226, EC 2.1.2.11). Catalysed by 3-methyl-2-oxobutanoate hydroxymethyltransferase: DK842_01300, panB (DK842_15445).
3) 2-Dehydropantoate <=> (R)-Pantoate. Reaction R02472. No gene is listed for this step.
4) New starting compound: L-Aspartate <=> beta-Alanine. L-Aspartate <=> beta-Alanine + CO2 (R00489, EC 4.1.1.11). Catalysed by aspartate 1-decarboxylase: DK842_15455.
5) (R)-Pantoate + beta-Alanine <=> Pantothenate. ATP + (R)-Pantoate + beta-Alanine <=> AMP + Diphosphate + Pantothenate (R02473, EC 6.3.2.1). Catalysed by pantoate--beta-alanine ligase: DK842_15450.

C10-C20 isoprenoid biosynthesis, bacteria (module M00364, partly present):
1) Dimethylallyl diphosphate + Isopentenyl diphosphate <=> Geranyl diphosphate. Dimethylallyl diphosphate + Isopentenyl diphosphate <=> Diphosphate + Geranyl diphosphate (R01658, EC 2.5.1.1). Catalysed by farnesyl diphosphate synthase: DK842_20375; geranylgeranyl diphosphate synthase, type I: DK842_11815, DK842_11835.
2) Geranyl diphosphate + Isopentenyl diphosphate <=> trans,trans-Farnesyl diphosphate. Geranyl diphosphate + Isopentenyl diphosphate <=> Diphosphate + trans,trans-Farnesyl diphosphate (R02003, EC 2.5.1.10). Catalysed by farnesyl diphosphate synthase: DK842_20375; geranylgeranyl diphosphate synthase, type I: DK842_11815, DK842_11835.
3) trans,trans-Farnesyl diphosphate + Isopentenyl diphosphate <=> Geranylgeranyl diphosphate. trans,trans-Farnesyl diphosphate + Isopentenyl diphosphate <=> Diphosphate + Geranylgeranyl diphosphate (R02061, EC 2.5.1.29). Catalysed by geranylgeranyl diphosphate synthase, type I: DK842_11815, DK842_11835.

Further reactions:
* 3-Oxo-OPC8-CoA <=> OPC6-CoA. OPC6-CoA + Acetyl-CoA <=> CoA + 3-Oxo-OPC8-CoA (R07891, EC 2.3.1.16). Catalysed by acetyl-CoA acyltransferase: DK842_20525.
* 3-Oxo-OPC6-CoA <=> OPC4-CoA. OPC4-CoA + Acetyl-CoA <=> CoA + 3-Oxo-OPC6-CoA (R07895, EC 2.3.1.16). Catalysed by acetyl-CoA acyltransferase: DK842_20525.
* 3-Oxo-OPC4-CoA <=> (+)-7-Isojasmonic acid CoA. (+)-7-Isojasmonic acid CoA + Acetyl-CoA <=> CoA + 3-Oxo-OPC4-CoA (R07899, EC 2.3.1.16). Catalysed by acetyl-CoA acyltransferase: DK842_20525.
* Geranylgeranyl diphosphate <=> Prephytoene diphosphate. 2 Geranylgeranyl diphosphate <=> Diphosphate + Prephytoene diphosphate (R02065, EC 2.5.1.32). Catalysed by 15-cis-phytoene synthase: hpnD (DK842_21890).
* Prephytoene diphosphate <=> 15-cis-Phytoene. Prephytoene diphosphate <=> Diphosphate + 15-cis-Phytoene (R04218, EC 2.5.1.32). Catalysed by 15-cis-phytoene synthase: hpnD.
* Acetyl-CoA <=> Acetoacetyl-CoA. 2 Acetyl-CoA <=> CoA + Acetoacetyl-CoA (R00238, EC 2.3.1.16, 2.3.1.9). Catalysed by acetyl-CoA C-acetyltransferase: DK842_17565, DK842_20845; acetyl-CoA acyltransferase: DK842_20525.
* trans-Anhydromevalonate 5-phosphate <=> Isopentenyl phosphate. trans-Anhydromevalonate 5-phosphate <=> Isopentenyl phosphate + CO2 (R12895, EC 4.1.1.126). Catalysed by flavin prenyltransferase: DK842_01555.
* Isopentenyl phosphate <=> Isopentenyl diphosphate. ATP + Isopentenyl phosphate <=> ADP + Isopentenyl diphosphate (R10093, EC 2.7.4.26). Catalysed by isopentenyl phosphate kinase: DK842_11805.
* Chorismate <=> Isochorismate (R01717, EC 5.4.4.2). Catalysed by isochorismate synthase: DK842_14985.
* 2-Phosphoglycolate <=> Glycolate. 2-Phosphoglycolate + H2O <=> Glycolate + Orthophosphate (R01334, EC 3.1.3.18). Catalysed by phosphoglycolate phosphatase: DK842_14585, DK842_16250, DK842_18220.
* Hydrogen peroxide <=> Oxygen. 2 Hydrogen peroxide <=> Oxygen + 2 H2O (R00009, EC 1.11.1.6). Catalysed by catalase: DK842_02820.
* Glycine <=> L-Serine. 5,10-Methylenetetrahydrofolate + Glycine + H2O <=> Tetrahydrofolate + L-Serine (R00945, EC 2.1.2.1). Catalysed by glycine hydroxymethyltransferase: glyA (DK842_13965).
* Hydroxypyruvate <=> D-Glycerate. D-Glycerate + NAD+ <=> Hydroxypyruvate + NADH + H+ (R01388, EC 1.1.1.29, 1.1.1.81). Catalysed by glycerate dehydrogenase: DK842_04100; glyoxylate/hydroxypyruvate reductase: DK842_15870.
* Hydroxypyruvate <=> D-Glycerate. D-Glycerate + NADP+ <=> Hydroxypyruvate + NADPH + H+ (R01392, EC 1.1.1.79, 1.1.1.81). Catalysed by glyoxylate/hydroxypyruvate reductase: DK842_15870.
* Glycine <=> Ammonia. Glycine + Tetrahydrofolate + NAD+ <=> 5,10-Methylenetetrahydrofolate + Ammonia + CO2 + NADH + H+ (R01221, EC 1.4.1.27). Catalysed by glycine cleavage system P protein (glycine dehydrogenase): gcvP (DK842_02095); dihydrolipoyl dehydrogenase: lpdA (DK842_06665), lpdA (DK842_12920), DK842_17305; glycine cleavage system T protein (aminomethyltransferase): gcvT (DK842_02105); glycine cleavage system H protein: gcvH (DK842_02100).
* Demethylmenaquinol <=> Menaquinol. Demethylmenaquinol + S-Adenosyl-L-methionine <=> Menaquinol + S-Adenosyl-L-homocysteine (R09736, EC 2.1.1.163). Catalysed by demethylmenaquinone methyltransferase / 2-methoxy-6-polyprenyl-1,4-benzoquinol methylase: DK842_12480.
* D-Fructose 6-phosphate <=> D-Mannose 6-phosphate. D-Mannose 6-phosphate <=> D-Fructose 6-phosphate (R00772, EC 5.3.1.8). Catalysed by mannose-6-phosphate isomerase: manA (DK842_18890); mannose-1-phosphate guanylyltransferase / mannose-6-phosphate isomerase: DK842_11395.
* D-Mannose 6-phosphate <=> D-Mannose 1-phosphate (R01818, EC 5.4.2.8). Catalysed by phosphomannomutase / phosphoglucomutase: DK842_17695.
* D-Mannose 1-phosphate <=> GDP-mannose. GTP + D-Mannose 1-phosphate <=> Diphosphate + GDP-mannose (R00885, EC 2.7.7.13). Catalysed by mannose-1-phosphate guanylyltransferase / mannose-6-phosphate isomerase: DK842_11395.
* Anthraniloyl-CoA <=> 2-Methylquinolin-4-ol. Anthraniloyl-CoA + 2 Malonyl-CoA <=> 2-Methylquinolin-4-ol + 3 CO2 + 3 CoA (R12049, EC 2.3.1.-). Catalysed by acyl carrier protein: DK842_00295, DK842_02015, DK842_11850, DK842_20055.
* Indoleglycerol phosphate <=> Indole. Indoleglycerol phosphate <=> Indole + D-Glyceraldehyde 3-phosphate (R02340, EC 4.2.1.20). Catalysed by tryptophan synthase alpha chain: DK842_20725; tryptophan synthase beta chain: trpB.
* L-Methionine <=> S-Adenosyl-L-methionine. Orthophosphate + Diphosphate + S-Adenosyl-L-methionine <=> ATP + L-Methionine + H2O (R00177, EC 2.5.1.6). Catalysed by S-adenosylmethionine synthetase: DK842_01805, DK842_12335.
* L-4-Hydroxyphenylglycine + L-Arginine + L-Serine <=> Nocardicin G. 5 ATP + 3 L-4-Hydroxyphenylglycine + L-Arginine + L-Serine + H2O <=> 5 AMP + 5 Diphosphate + Nocardicin G + L-4-Hydroxyphenylglycyl-L-arginine (R10880). Catalysed by MbtH protein: DK842_18520.
* Prephenate <=> L-Arogenate. Oxaloacetate + L-Arogenate <=> L-Aspartate + Prephenate (R01731, EC 2.6.1.57). Catalysed by aromatic-amino-acid transaminase: DK842_07690, DK842_19225.
* L-Arogenate <=> L-Phenylalanine. L-Arogenate <=> L-Phenylalanine + H2O + CO2 (R00691, EC 4.2.1.51, 4.2.1.91). Catalysed by cyclohexadienyl dehydratase: DK842_08230; chorismate mutase / prephenate dehydratase: DK842_19090.
* L-Glutamate + L-Cysteine => gamma-L-Glutamyl-L-cysteine. ATP + L-Glutamate + L-Cysteine <=> ADP + Orthophosphate + gamma-L-Glutamyl-L-cysteine (R00894, EC 6.3.2.2). Catalysed by glutamate---cysteine ligase: gshA (DK842_09935).
* trans,trans-Farnesyl diphosphate <=> di-trans,poly-cis-Undecaprenyl diphosphate. trans,trans-Farnesyl diphosphate + 8 Isopentenyl diphosphate <=> di-trans,poly-cis-Undecaprenyl diphosphate + 8 Diphosphate (R06447, EC 2.5.1.31). Catalysed by undecaprenyl diphosphate synthase: DK842_18330.
* trans,trans-Farnesyl diphosphate <=> all-trans-Octaprenyl diphosphate. trans,trans-Farnesyl diphosphate + 5 Isopentenyl diphosphate <=> all-trans-Octaprenyl diphosphate + 5 Diphosphate (R09248, EC 2.5.1.90). Catalysed by octaprenyl-diphosphate synthase: DK842_05145.
* S-Farnesyl protein <=> Protein C-terminal S-farnesyl-L-cysteine. S-Farnesyl protein + H2O <=> Protein C-terminal S-farnesyl-L-cysteine + Peptide (R09845, EC 3.4.24.84). Catalysed by STE24 endopeptidase: DK842_19150.
* Acyl-carrier protein + Malonyl-CoA <=> Malonyl-[acyl-carrier protein]. Malonyl-CoA + Acyl-carrier protein <=> CoA + Malonyl-[acyl-carrier protein] (R01626, EC 2.3.1.39). Catalysed by [acyl-carrier-protein] S-malonyltransferase: fabD (DK842_02025).
* Acetyl-CoA <=> Malonyl-CoA. ATP + Acetyl-CoA + HCO3- <=> ADP + Orthophosphate + Malonyl-CoA (R00742, EC 6.4.1.2). Catalysed by acetyl-CoA carboxylase, biotin carboxylase subunit: accC (DK842_12455); acetyl-CoA carboxylase carboxyl transferase subunit alpha: DK842_00870; acetyl-CoA carboxylase carboxyl transferase subunit beta: DK842_20720; acetyl-CoA carboxylase biotin carboxyl carrier protein: DK842_12460.
* Acetate <=> Acetyl-CoA. ATP + Acetate + CoA <=> AMP + Diphosphate + Acetyl-CoA (R00235, EC 6.2.1.1). Catalysed by acetyl-CoA synthetase: acs (DK842_01285).
* Propanoyl-CoA + Acetyl-CoA <=> 2-Methylacetoacetyl-CoA. Propanoyl-CoA + Acetyl-CoA <=> CoA + 2-Methylacetoacetyl-CoA (R00927, EC 2.3.1.16). Catalysed by acetyl-CoA acyltransferase: DK842_20525.
* Acetaldehyde <=> Acetate. Acetaldehyde + NADP+ + H2O <=> Acetate + NADPH + H+ (R00711, EC 1.2.1.-). Catalysed by aldehyde dehydrogenase: DK842_07360.
* Malonyl-CoA <=> Dodecanoyl-[acyl-carrier protein]. Malonyl-CoA + Acetyl-CoA <=> Dodecanoyl-[acyl-carrier protein] (R11671). Catalysed by 3-oxoacyl-[acyl-carrier protein] reductase: DK842_00280, fabG (DK842_02020), DK842_02960, DK842_11870; enoyl-[acyl-carrier protein] reductase I: DK842_03785, DK842_22595; [acyl-carrier-protein] S-malonyltransferase: fabD.
* Pyruvate <=> Phosphoenolpyruvate. ATP + Pyruvate + H2O <=> AMP + Phosphoenolpyruvate + Orthophosphate (R00199, EC 2.7.9.2). Catalysed by pyruvate, water dikinase: DK842_03620.
* Pyruvate <=> Phosphoenolpyruvate. ATP + Pyruvate <=> ADP + Phosphoenolpyruvate (R00200, EC 2.7.1.40). Catalysed by pyruvate kinase: pyk (DK842_08085).
* Pyruvate <=> Acetyl-CoA. Pyruvate + CoA + NAD+ <=> Acetyl-CoA + CO2 + NADH + H+ (R00209, EC 1.2.1.104). Catalysed by pyruvate dehydrogenase E1 component: aceE (DK842_06675); dihydrolipoyl dehydrogenase: lpdA, DK842_17305; pyruvate dehydrogenase E2 component (dihydrolipoyllysine-residue acetyltransferase): aceF (DK842_06670).
* 4-Coumarate <=> 4-Hydroxystyrene. 4-Coumarate <=> 4-Hydroxystyrene + CO2 (R02952, EC 4.1.1.102). Catalysed by flavin prenyltransferase: DK842_01555.
* L-Tyrosine <=> 3,4-Dihydroxy-L-phenylalanine. L-Tyrosine + Oxygen <=> 3,4-Dihydroxy-L-phenylalanine + H2O (R00731, EC 1.14.18.1). Catalysed by tyrosinase: DK842_01180.
* L-Tyrosine <=> 3-(4-Hydroxyphenyl)pyruvate. L-Tyrosine + 2-Oxoglutarate <=> 3-(4-Hydroxyphenyl)pyruvate + L-Glutamate (R00734, EC 2.6.1.57, 2.6.1.9). Catalysed by histidinol-phosphate aminotransferase: DK842_06210, DK842_09155; aromatic-amino-acid transaminase: DK842_07690, DK842_19225.
* Tyramine <=> Dopamine. Tyramine + Oxygen + NADH + H+ <=> Dopamine + NAD+ + H2O (R02383, EC 1.14.18.1). Catalysed by tyrosinase: DK842_01180.
* Dimethylallyl diphosphate <=> tRNA containing 6-isopentenyladenosine. Dimethylallyl diphosphate + tRNA adenine <=> Diphosphate + tRNA containing 6-isopentenyladenosine (R01122, EC 2.5.1.75). Catalysed by tRNA dimethylallyltransferase: DK842_01855.
* Dimethylallyl diphosphate <=> 1-Hydroxy-2-methyl-2-butenyl 4-diphosphate. Dimethylallyl diphosphate + 2 Oxidized ferredoxin + H2O <=> 1-Hydroxy-2-methyl-2-butenyl 4-diphosphate + 2 Reduced ferredoxin + 2 H+ (R08210, EC 1.17.7.4). Catalysed by 4-hydroxy-3-methylbut-2-en-1-yl diphosphate reductase: DK842_02915.
* Menaquinone <=> Menaquinol. Menaquinone + H+ + NADH <=> Menaquinol + NAD+ (R02964, EC 1.6.5.2). Catalysed by NAD(P)H dehydrogenase (quinone): DK842_05305, DK842_20870.
* Isochorismate <=> (2S,3S)-2,3-Dihydro-2,3-dihydroxybenzoate. Isochorismate + H2O <=> (2S,3S)-2,3-Dihydro-2,3-dihydroxybenzoate + Pyruvate (R03037, EC 3.3.2.1). Catalysed by bifunctional isochorismate lyase / aryl carrier protein: DK842_14975.
* (2S,3S)-2,3-Dihydro-2,3-dihydroxybenzoate <=> 2,3-Dihydroxybenzoate. (2S,3S)-2,3-Dihydro-2,3-dihydroxybenzoate + NAD+ <=> 2,3-Dihydroxybenzoate + NADH + H+ (R01505, EC 1.3.1.28). Catalysed by 2,3-dihydro-2,3-dihydroxybenzoate dehydrogenase: DK842_14970.
* 2,3-Dihydroxybenzoate <=> Enterochelin. 6 ATP + 3 2,3-Dihydroxybenzoate + 3 L-Serine <=> Enterochelin + 6 AMP + 6 Diphosphate (R07644, EC 6.3.2.14). Catalysed by bifunctional isochorismate lyase / aryl carrier protein: DK842_14975; enterobactin synthetase component D / holo-[acyl-carrier protein] synthase: DK842_20220; 2,3-dihydroxybenzoate---[aryl-carrier protein] ligase: DK842_14980.
* Isochorismate <=> Salicylate. Isochorismate <=> Salicylate + Pyruvate (R06602, EC 4.2.99.21). Catalysed by isochorismate pyruvate lyase: DK842_03650.
* Phylloquinol <=> Phylloquinone. Phylloquinone + NADH + H+ <=> Phylloquinol + NAD+ (R03816, EC 1.6.5.2). Catalysed by NAD(P)H dehydrogenase (quinone): DK842_05305, DK842_20870.
* Diacetyl <=> (S)-Acetoin. Diacetyl + NADH + H+ <=> (S)-Acetoin + NAD+ (R09078, EC 1.1.1.304). Catalysed by meso-butanediol dehydrogenase / (S,S)-butanediol dehydrogenase / diacetyl reductase: DK842_18685.
* L-Valine <=> 3-Methyl-2-oxobutanoic acid. L-Valine + Pyruvate <=> 3-Methyl-2-oxobutanoic acid + L-Alanine (R01215, EC 2.6.1.66). Catalysed by alanine-synthesizing transaminase: DK842_12510.
* 2-Oxoglutarate <=> Succinyl-CoA. 2-Oxoglutarate + CoA + NAD+ <=> Succinyl-CoA + CO2 + NADH + H+ (R08549, EC 1.2.1.105). Catalysed by 2-oxoglutarate dehydrogenase E1 component: sucA (DK842_12905); dihydrolipoyl dehydrogenase: lpdA, DK842_17305; 2-oxoglutarate dehydrogenase E2 component (dihydrolipoamide succinyltransferase): DK842_12910.
* L-Glutamate <=> 2-Oxoglutarate. 2 L-Glutamate + NADP+ <=> L-Glutamine + 2-Oxoglutarate + NADPH + H+ (R00114, EC 1.4.1.13). Catalysed by glutamate synthase (NADPH) large chain: DK842_11385; glutamate synthase (NADPH) small chain: DK842_11390.
* L-Glutamate <=> L-Glutamyl 5-phosphate. ATP + L-Glutamate <=> ADP + L-Glutamyl 5-phosphate (R00239, EC 2.7.2.11). Catalysed by glutamate 5-kinase: DK842_10290.
* L-Glutamate <=> N-Acetyl-L-glutamate. Acetyl-CoA + L-Glutamate <=> CoA + N-Acetyl-L-glutamate (R00259, EC 2.3.1.1). Catalysed by glutamate N-acetyltransferase / amino-acid N-acetyltransferase: argJ (DK842_06925); amino-acid N-acetyltransferase: DK842_01640.
* N-Acetyl-L-glutamate <=> N-Acetyl-L-glutamate 5-phosphate. ATP + N-Acetyl-L-glutamate <=> ADP + N-Acetyl-L-glutamate 5-phosphate (R02649, EC 2.7.2.8). Catalysed by acetylglutamate kinase: argB (DK842_04660).
* Uroporphyrinogen I <=> Coproporphyrinogen I. Uroporphyrinogen I <=> Coproporphyrinogen I + 4 CO2 (R04972, EC 4.1.1.37). Catalysed by uroporphyrinogen decarboxylase: DK842_13155.
* Coproporphyrinogen III <=> Coproporphyrin III. Coproporphyrinogen III + 3 Oxygen <=> Coproporphyrin III + 3 Hydrogen peroxide (R04178, EC 1.3.3.15). Catalysed by protoporphyrinogen/coproporphyrinogen III oxidase: hemG.
* Protoporphyrin <=> Magnesium protoporphyrin. ATP + Protoporphyrin + Magnesium cation + H2O <=> ADP + Orthophosphate + Magnesium protoporphyrin + 2 H+ (R03877, EC 6.6.1.1). Catalysed by magnesium chelatase subunit D: DK842_00150.
* Heme <=> Heme O. Heme + H2O + trans,trans-Farnesyl diphosphate <=> Heme O + Diphosphate (R07411, EC 2.5.1.141). Catalysed by heme o synthase: DK842_06240, DK842_11645.
* Heme O <=> Heme A. Heme O + H2O + 2 Acceptor <=> Heme A + 2 Reduced acceptor (R07412, EC 1.17.99.9). Catalysed by heme a synthase: DK842_06245.
* Heme <=> Biliverdin-IX-delta. Heme + 3 Reduced acceptor + 3 Oxygen <=> Biliverdin-IX-delta + CO + Fe2+ + 3 Acceptor + 3 H2O (R11816, EC 1.14.99.58). Catalysed by heme oxygenase (biliverdin-IX-beta and delta-forming): DK842_10100; heme oxygenase (biliverdin-IX-beta and delta-forming): DK842_16925.
* 3-Phospho-D-glycerate <=> 3-Phospho-D-glyceroyl phosphate. ATP + 3-Phospho-D-glycerate <=> ADP + 3-Phospho-D-glyceroyl phosphate (R01512, EC 2.7.2.3). Catalysed by phosphoglycerate kinase: pgk (DK842_08400).
* 3-Phospho-D-glycerate <=> 3-Phosphonooxypyruvate. 3-Phospho-D-glycerate + NAD+ <=> 3-Phosphonooxypyruvate + NADH + H+ (R01513, EC 1.1.1.95). Catalysed by D-3-phosphoglycerate dehydrogenase / 2-oxoglutarate reductase: DK842_10170.
* Glycine <=> Hydrogen cyanide. Glycine + 2 Acceptor <=> Hydrogen cyanide + CO2 + 2 Reduced acceptor (R05704, EC 1.4.99.5). Catalysed by hydrogen cyanide synthase HcnA: DK842_15680; hydrogen cyanide synthase HcnB: DK842_15675; hydrogen cyanide synthase HcnC: DK842_15670.
* L-Serine <=> Pyruvate. L-Serine <=> Pyruvate + Ammonia (R00220, EC 4.3.1.17, 4.3.1.19). Catalysed by L-serine dehydratase: DK842_14615, DK842_21140; threonine dehydratase: ilvA (DK842_00375), DK842_01120; L-serine/L-threonine ammonia-lyase: DK842_17365.
* L-Serine <=> O-Phospho-L-serine. O-Phospho-L-serine + H2O <=> L-Serine + Orthophosphate (R00582, EC 3.1.3.3). Catalysed by phosphoserine phosphatase: serB (DK842_02505).
* O-Phospho-L-serine <=> 3-Phosphonooxypyruvate. O-Phospho-L-serine + 2-Oxoglutarate <=> 3-Phosphonooxypyruvate + L-Glutamate (R04173, EC 2.6.1.52). Catalysed by phosphoserine aminotransferase: DK842_18835.
* L-Serine <=> L-Cysteine. L-Serine + Hydrogen sulfide <=> L-Cysteine + H2O (R00891, EC 4.2.1.22). Catalysed by cystathionine beta-synthase: DK842_01885.
* L-Serine <=> L-Cystathionine. L-Serine + L-Homocysteine <=> L-Cystathionine + H2O (R01290, EC 4.2.1.22). Catalysed by cystathionine beta-synthase: DK842_01885.
* L-Cystathionine <=> L-Cysteine. L-Cystathionine + H2O <=> L-Cysteine + Ammonia + 2-Oxobutanoate (R01001, EC 4.4.1.1). Catalysed by cystathionine gamma-lyase: DK842_01880.
* L-Homocysteine <=> L-Methionine. 5-Methyltetrahydrofolate + L-Homocysteine <=> Tetrahydrofolate + L-Methionine (R00946, EC 2.1.1.13). Catalysed by 5-methyltetrahydrofolate--homocysteine methyltransferase: DK842_08340.
* 2-(2'-Methylthio)ethylmalic acid <=> 3-(2'-Methylthio)ethylmalic acid (R08620, EC 4.2.1.170). Catalysed by 3-isopropylmalate/(R)-2-methylmalate dehydratase large subunit: leuC.
* 2-Oxo-5-methylthiopentanoic acid <=> Homomethionine. 2-Oxo-5-methylthiopentanoic acid + L-Amino acid <=> Homomethionine + 2-Oxo acid (R08622, EC 2.6.1.-). Catalysed by branched-chain amino acid aminotransferase: DK842_17595.
* L-Homocysteine <=> L-Methionine. 5-Methyltetrahydropteroyltri-L-glutamate + L-Homocysteine <=> Tetrahydropteroyltri-L-glutamate + L-Methionine (R04405, EC 2.1.1.14). Catalysed by 5-methyltetrahydropteroyltriglutamate--homocysteine methyltransferase: DK842_03105.
* D-Glycerate <=> 2-Phospho-D-glycerate. D-Glycerate + ATP <=> 2-Phospho-D-glycerate + ADP (R08572, EC 2.7.1.165). Catalysed by glycerate 2-kinase: DK842_03375.
* 2-Phospho-D-glycerate <=> Phosphoenolpyruvate. 2-Phospho-D-glycerate <=> Phosphoenolpyruvate + H2O (R00658, EC 4.2.1.11). Catalysed by enolase 1/2/3: DK842_02235.
* 2-Phospho-D-glycerate <=> 3-Phospho-D-glycerate (R01518, EC 5.4.2.11, 5.4.2.12). Catalysed by 2,3-bisphosphoglycerate-independent phosphoglycerate mutase: DK842_01625; 2,3-bisphosphoglycerate-dependent phosphoglycerate mutase: DK842_01035.
* Ammonia <=> Carbamoyl phosphate. ATP + Ammonia + HCO3- <=> ADP + Carbamoyl phosphate + H2O (R00150, EC 2.7.2.2). Catalysed by carbamate kinase: arcC (DK842_04050).
* Ammonia <=> L-Glutamine. L-Glutamine + H2O <=> L-Glutamate + Ammonia (R00256, EC 3.5.1.2, 6.3.5.5). Catalysed by glutaminase: DK842_10585; carbamoyl-phosphate synthase large subunit: carB; carbamoyl-phosphate synthase small subunit: DK842_04180.
* L-Proline <=> (S)-1-Pyrroline-5-carboxylate. L-Proline + NAD+ <=> (S)-1-Pyrroline-5-carboxylate + NADH + H+ (R01248, EC 1.5.1.2). Catalysed by pyrroline-5-carboxylate reductase: DK842_08830.
* L-Proline <=> (S)-1-Pyrroline-5-carboxylate. L-Proline + NADP+ <=> (S)-1-Pyrroline-5-carboxylate + NADPH + H+ (R01251, EC 1.5.1.2). Catalysed by pyrroline-5-carboxylate reductase: DK842_08830.
* L-Proline <=> (S)-1-Pyrroline-5-carboxylate. L-Proline + Quinone <=> (S)-1-Pyrroline-5-carboxylate + Hydroquinone (R01253, EC 1.5.5.2). Catalysed by RHH-type transcriptional regulator, proline utilization regulon repressor / proline dehydrogenase / delta 1-pyrroline-5-carboxylate dehydrogenase: putA (DK842_00315).
* ATP + Glycerol <=> ADP + sn-Glycerol 3-phosphate (R00847, EC 2.7.1.30). Catalysed by glycerol kinase: glpK (DK842_08080).
